One subsystem of Lactobacillus pentosus strain FL0421 (Tjmoutinho/Lactobacillus), a genome-scale metabolic model of Lactiplantibacillus pentosus: 4 reactions and 8 genes.
The model file names no subsystems; reactions are grouped by the subsystem or pathway that their identifiers have in BiGG, VMH, KEGG or MetaCyc, so a group may be only a fragment of its pathway.

1. Sedoheptulose 1,7-bisphosphate D-glyceraldehyde-3-phosphate-lyase, EC 4.1.2.-, 4.1.2.13
   Sedoheptulose 1,7-bisphosphate <=> Glycerone-phosphate + D-Erythrose4-phosphate  (cytosol)
   Genes: 1589_._8_._peg_._225

2. D-Fructose 6-phosphate:D-glyceraldehyde-3-phosphate glycolaldehyde transferase, EC 2.2.1.1
   D-fructose-6-phosphate + Glyceraldehyde3-phosphate <=> D-Xylulose5-phosphate + D-Erythrose4-phosphate  (cytosol)
   Genes: (1589_._8_._peg_._1855 or 1589_._8_._peg_._703) or 1589_._8_._peg_._3400 or 1589_._8_._peg_._3399

3. Sedoheptulose 1,7-bisphosphate 1-phosphohydrolase, EC 3.1.3.11, 3.1.3.37
   H2O + Sedoheptulose 1,7-bisphosphate => Phosphate + Sedoheptulose7-phosphate  (cytosol)
   Genes: 1589_._8_._peg_._2657

4. D-fructose-6-phosphate D-erythrose-4-phosphate-lyase (adding phosphate; acetyl-phosphate-forming), EC 4.1.2.22
   Phosphate + D-fructose-6-phosphate => H2O + Acetylphosphate + D-Erythrose4-phosphate  (cytosol)
   Genes: 1589_._8_._peg_._2740 or 1589_._8_._peg_._692

Subsystem: Carbon fixation in photosynthetic organisms